metaCycRxns (SysBioChalmers/RAVEN), a genome-scale metabolic model of an organism or community that the file does not name: subsystems with one or two reactions (part 4 of 6)

L-alanine degradation IV
- L-Alanine + NAD + H2O => NH3 + NADH + H+ + Pyruvate. L-Alanine:NAD+ oxidoreductase (deaminating) (EC 1.4.1.1), no gene assigned.

beta-alanine degradation II
- CoA + 3-Oxopropanoate + NAD => Acetyl-CoA + CO2 + NADH. 3-Oxopropanoate:NAD+ oxidoreductase (decarboxylating, (EC 1.2.1.18), no gene assigned.
- L-Alanine + 3-Oxopropanoate <=> beta-Alanine + Pyruvate. L-Alanine:3-oxopropanoate aminotransferase (EC 2.6.1.18), no gene assigned.

beta-alanine degradation I
- 2-Oxoglutarate + beta-Alanine <=> L-Glutamate + 3-Oxopropanoate. 3-Aminopropanoate:2-oxoglutarate aminotransferase (EC 2.6.1.19), no gene assigned.
- CoA + 3-Oxopropanoate + NAD => Acetyl-CoA + CO2 + NADH. 3-Oxopropanoate:NAD+ oxidoreductase (decarboxylating, (EC 1.2.1.18), no gene assigned.

L-alanine degradation III
- 2-Oxoglutarate + L-Alanine <=> L-Glutamate + Pyruvate. L-Alanine:2-oxoglutarate aminotransferase (EC 2.6.1.2), no gene assigned.

L-alanine biosynthesis II
- 2-Oxoglutarate + L-Alanine <=> L-Glutamate + Pyruvate. L-Alanine:2-oxoglutarate aminotransferase (EC 2.6.1.2), no gene assigned.

coenzyme B/coenzyme M regeneration IV (H2-dependent)
- CoM-S-S-CoB + 2 H2 + 2 Oxidized-ferredoxins => HTP + CoM + 2 H+ + 2 Reduced-ferredoxins. RXN-18521 (EC 1.8.98.5), no gene assigned.

coenzyme B/coenzyme M regeneration II (ferredoxin-dependent)
- HTP + CoM + 2 Oxidized-ferredoxins <=> CoM-S-S-CoB + 2 H+ + 2 Reduced-ferredoxins. RXN-18520 (EC 1.8.7.3), no gene assigned.

methylamine degradation I
- Methanamine + 2 Oxidized-Amicyanins + H2O => NH3 + Formaldehyde + 2 H+ + 2 Reduced-Amicyanins. amine dehydrogenase (EC 1.4.9.1), no gene assigned.

glycine biosynthesis III
- Glyoxalate + L-Alanine <=> Glycine + Pyruvate. L-Alanine:glyoxylate aminotransferase (EC 2.6.1.44), no gene assigned.

2-methylisoborneol biosynthesis
- Geranyldiphosphate + S-Adenosyl-L-methionine => S-Adenosyl-homocysteine + (E)-2-methylgeranyl diphosphate + H+. S-adenosyl-L-methionine:geranyl-diphosphate 2-C-methyltransferase (EC 2.1.1.255), no gene assigned.
- (E)-2-methylgeranyl diphosphate + H2O => 1,2,7,7-Tetramethyl-exo-bicycloheptan-2-ol + PPi. (E)-2-methylgeranyl-diphosphate diphosphate-lyase (cyclizing, 2-methylisoborneol-forming) (EC 4.2.3.118), no gene assigned.

shikimate degradation II
- NAD + Shikimate => 3-Dehydroshikimate + NADH + H+. RXN-20484 (EC 1.1.1.24), no gene assigned.
- 3-Dehydroshikimate => Protocatechuate + H2O. 3-Dehydroshikimate hydro-lyase (EC 4.2.1.118), no gene assigned.

dodecaprenyl diphosphate biosynthesis
- 9 Isopentenyldiphosphate + Farnesyldiphosphate => all-trans-dodecaprenyl diphosphate + 9 PPi. trans-undecaprenyltranstransferase, no gene assigned.

L-threonine degradation V
- L-Threonine => 2-Oxobutyrate + NH3. L-threonine ammonia-lyase (EC 4.3.1.19), no gene assigned.
- 2-Oxobutyrate + CoA + NAD => CO2 + NADH + Propionyl-CoA. 2-Oxobutanoate dehydrogenase, cytosolic, no gene assigned. PMID 3718468.

2-oxobutanoate degradation I
- 2-Oxobutyrate + CoA + NAD => CO2 + NADH + Propionyl-CoA. 2-Oxobutanoate dehydrogenase, cytosolic, no gene assigned. PMID 3718468.

L-threonine degradation II
- Acetyl-CoA + Glycine <=> L-2-Amino-acetoacetate + CoA. Succinyl-CoA:glycine C-succinyl-transferase(decarboxylating) (EC 2.3.1.29), no gene assigned.
- NAD + L-Threonine => L-2-Amino-acetoacetate + NADH + H+. L-Threonine:NAD+ oxidoreductase (EC 1.1.1.103), no gene assigned.

all trans undecaprenyl diphosphate biosynthesis
- 8 Isopentenyldiphosphate + Farnesyldiphosphate => (2E,6E,10E,14E,18E,22E,26E,30E,34E,38E)-3,7,11,15,19,23,27,31,35,39,43-undecamethyltetratetraconta-2,6,10,14,18,22,26,30,34,38,42-undecaen-1-yl diphosphate + 8 PPi. Trans-decaprenyltranstransferase, no gene assigned.

D-xylose degradation I
- (+)-xylose <=> D-Lyxulose. D-Xylose ketol-isomerase (EC 5.3.1.5), no gene assigned.
- ATP + D-Lyxulose => ADP + H+ + D-Xylulose5-phosphate. ATP:D-xylulose 5-phosphotransferase (EC 2.7.1.17), no gene assigned.

xylitol degradation
- NAD + Xylitol <=> D-Lyxulose + NADH + H+. Xylitol:NAD+ 2-oxidoreductase (D-xylulose-forming) (EC 1.1.1.9), no gene assigned.
- ATP + D-Lyxulose => ADP + H+ + D-Xylulose5-phosphate. ATP:D-xylulose 5-phosphotransferase (EC 2.7.1.17), no gene assigned.

D-arabitol degradation
- D-Lyxitol + NAD => D-Lyxulose + NADH + H+. D-arabinitol:NAD 4-oxidoreductase (EC 1.1.1.11), no gene assigned.
- ATP + D-Lyxulose => ADP + H+ + D-Xylulose5-phosphate. ATP:D-xylulose 5-phosphotransferase (EC 2.7.1.17), no gene assigned.

baicalein degradation (hydrogen peroxide detoxification)
- Baicalin + H2O => Baicalein + Glucuronate. 5,6,7-trihydroxyflavone-7-O-beta-D-glucupyranosiduronate glucuronosylhydrolase (EC 3.2.1.167), no gene assigned.
- Baicalein + H2O2 => 6,7-dehydrobaicalein + 2 H2O. baicalein peroxidase (EC 1.11.1.7), no gene assigned. PMID 9575222, 10473572.

8-methylmenaquinone biosynthesis
- Menaquinones + Reduced-flavodoxins + 2 S-Adenosyl-L-methionine => 8-Methylmenaquinones + S-Adenosyl-homocysteine + 5'-Deoxyadenosine + L-Methionine + Oxidized-flavodoxins + 2 H+. RXN-18515 (EC 2.1.1.350), no gene assigned.

rubber biosynthesis
- Isopentenyldiphosphate => PPi. RXN-9137 (EC 2.5.1.20), no gene assigned.
- Isopentenyldiphosphate + Farnesyldiphosphate => trans,trans,cis-Geranylgeranyl diphosphate + PPi. Farnesyl diphosphate:Isopentenyl diphosphate farnesyl transferase, no gene assigned.

protein citrullination
- Protein-L-Arginines + H2O => NH3 + L-citrulline residue. peptidylarginine deiminase (EC 3.5.3.15), no gene assigned.

hydrogen production VI
- CO + 2 Oxidized-ferredoxins + H2O <=> CO2 + 2 H+ + 2 Reduced-ferredoxins. carbon-monoxide dehydrogenase (ferredoxin) (EC 1.2.7.4), no gene assigned.
- H2 + 2 Oxidized-ferredoxins <=> 2 H+ + 2 Reduced-ferredoxins. H2 oxidizing hydrogenase (EC 1.12.7.2), no gene assigned.

methanogenesis from methanethiol
- MTTL + MtsB-Proteins => H2S + Methylated-MtsB-Proteins. RXN-8128 (EC 2.1.1.251), no gene assigned.
- CoM + Methylated-MtsB-Proteins <=> Methyl CoM + MtsB-Proteins + H+. RXN-8126 (EC 2.1.1.251), no gene assigned.

all-trans-decaprenyl diphosphate biosynthesis
- 7 Isopentenyldiphosphate + Farnesyldiphosphate => (2E,6E,10E,14E,18E,22E,26E,30E,34E)-3,7,11,15,19,23,27,31,35,39-decamethyltetraconta-2,6,10,14,18,22,26,30,34,38-decaen-1-yl diphosphate + 7 PPi. decaprenyl synthase (EC 2.5.1.91), no gene assigned.

glycine degradation (Stickland reaction)
- Glycine + H+ + Phosphate + Red-Thioredoxin => Acetylphosphate + NH3 + Ox-Thioredoxin + H2O. acetyl-phosphate ammonia:thioredoxin disulfide oxidoreductase (glycine-forming) (EC 1.21.4.2), no gene assigned.
- Acetate + ATP <=> Acetylphosphate + ADP. ATP:acetate phosphotransferase (EC 2.7.2.15, 2.7.2.1), no gene assigned.

alizarin biosynthesis
- DMAPP + 1-4-Dihydroxy-2-naphthoate => Alizarin + PPi. RXN-9105, no gene assigned.

2-aminoethylphosphonate degradation III
- 2-Oxoglutarate + Ciliatine + O2 => CO2 + 1-Hydroxy-2-aminoethylphosphonate + Succinate. (2-aminoethyl)phosphonate,2-oxoglutarate:oxygen oxidoreductase (1-hydroxylating) (EC 1.14.11.46), no gene assigned.
- 1-Hydroxy-2-aminoethylphosphonate + O2 => Glycine + 2 H+ + Phosphate. 2-amino-1-hydroxyethylphosphonate:oxygen 1-oxidoreductase (glycine-forming) (EC 1.13.11.78), no gene assigned. PMID 24198335.

lawsone biosynthesis
- 1-4-Dihydroxy-2-naphthoate => Lawsone. RXN-9103, no gene assigned.

ponciretin biosynthesis
- Naringenin + S-Adenosyl-L-methionine => S-Adenosyl-homocysteine + Isosakuranetin + 2 H+. apigenin 4prime-O-methyltransferase (EC 2.1.1.231), no gene assigned. PMID 15961179.

xanthine and xanthosine salvage
- Phosphate + Xanthosine => Ribose 1-phosphate + XAN. Xanthosine:orthophosphate ribosyltransferase (EC 2.4.2.1), no gene assigned. PMID 11337031, 12180982.
- PRPP + XAN => PPi + XMP. XMP:pyrophosphate phosphoribosyltransferase (EC 2.4.2.22), no gene assigned.

juglone biosynthesis
- 1,4-Naphthoquinone + A(H2) + O2 => an oxidized electron carrier + Juglone + H2O. RXN-9099, no gene assigned.
- an oxidized electron carrier + 1-4-Dihydroxy-2-naphthoate + H+ => CO2 + 1,4-Naphthoquinone + A(H2). RXN-9098, no gene assigned.

(Kdo)2-lipid A biosynthesis I
- Dodecanoyl-ACP + kdo2-lipid iva => Acyl carrier protein + Lauroyl-KDO2-lipid IV(A). Endotoxin Synthesis (lauroyl transferase) (EC 2.3.1.241), no gene assigned.
- Lauroyl-KDO2-lipid IV(A) + Myristoyl-ACP => Acyl carrier protein + kdo2-lipid a. MYRISTOYLACYLTRAN-RXN (EC 2.3.1.243), no gene assigned.

sakuranetin biosynthesis
- Naringenin + S-Adenosyl-L-methionine => S-Adenosyl-homocysteine + Sakuranetin + H+. NOMT (EC 2.1.1.232), no gene assigned. PMID 10814825.

cytidylyl molybdenum cofactor biosynthesis
- Mo-molybdopterin + CTP + H+ => MCD + PPi. CTP:molybdenum cofactor cytidylyltransferase (EC 2.7.7.76), no gene assigned.

GDP-L-galactose biosynthesis
- GDP-mannose <=> GDP-L-gulose. rxn07487, no gene assigned.
- GDP-mannose <=> GDP-L-galactose. GDPmannose 3,5-epimerase (EC 5.1.3.18), no gene assigned.

guanosine deoxyribonucleotides de novo biosynthesis I
- GDP + Red-Thioredoxin => dGDP + Ox-Thioredoxin + H2O. GDPREDUCT-RXN (EC 1.17.4.1), no gene assigned.
- ATP + dGDP => ADP + dGTP. ATP:nucleoside-diphosphate phosphatransferase (EC 2.7.4.6), no gene assigned.

UDP-D-apiose biosynthesis (from UDP-D-glucuronate)
- H+ + UDPglucuronate => CO2 + UDP-apiose. rxn01009, no gene assigned.

phytol salvage pathway
- CTP + Phytol => CDP + (2E,7R,11R)-3,7,11,15-tetramethylhexadec-2-en-1-yl phosphate + H+. CTP:phytol O-phosphotransferase (EC 2.7.1.182), no gene assigned.
- (2E,7R,11R)-3,7,11,15-tetramethylhexadec-2-en-1-yl phosphate + Nucleoside-Triphosphates => Nucleoside-Diphosphates + Phytyl diphosphate. RXN-7763, no gene assigned.

sulfoacetaldehyde degradation I
- Phosphate + Sulfoacetaldehyde => Acetylphosphate + H+ + Sulfite. acetyl-phosphate:sulfite S-acetyltransferase (acyl-phosphate (EC 2.3.3.15), no gene assigned.
- Acetyl-CoA + Phosphate <=> Acetylphosphate + CoA. Acetyl-CoA:orthophosphate acetyltransferase (EC 2.3.1.8), no gene assigned.

taurine degradation III
- 2-Oxoglutarate + Taurine <=> L-Glutamate + Sulfoacetaldehyde. Taurine:2-oxoglutarate aminotransferase (EC 2.6.1.55), no gene assigned.

methanogenesis from trimethylamine
- CoM + Methylated-MttC-Proteins => Methyl CoM + MttC-Proteins + H+. RXN-8103 (EC 2.1.1.247), no gene assigned.
- MttC-Proteins + H+ + (CH3)3N => (CH3)2NH + Methylated-MttC-Proteins. trimethylamine-corrinoid protein Co-methyltransferase (EC 2.1.1.250), no gene assigned.

spermine and spermidine degradation III
- O2 + Spermine + H2O => 3-Aminopropanal + H2O2 + Spermidine. poylamine oxidase (EC 1.5.3.17, 1.5.3.16), no gene assigned.
- O2 + Spermidine + H2O => 3-Aminopropanal + H2O2 + Putrescine. AtPAO3 (EC 1.5.3.17), no gene assigned. PMID 11454677.

malonate decarboxylase activation
- ATP + Dephospho-CoA + H+ => 2'-(5''-triphosphoribosyl)-3'-dephospho-CoA + Adenine. triphosphoribosyl-dephospho-CoA synthase (EC 2.4.2.52), no gene assigned.
- 2'-(5''-triphosphoribosyl)-3'-dephospho-CoA + [a malonate decarboxylase acyl-carrier protein] => Holo-malonate-decarboxylases + PPi + H+. 2'-(5''-triphosphoribosyl)-3'-dephospho-CoA:apo ACP 2'-(5''-triphosphoribosyl)-3'-dephospho-CoA transferase (EC 2.7.7.66), no gene assigned.

L-tryptophan degradation IV (via indole-3-lactate)
- 2-Oxoglutarate + L-Tryptophan <=> L-Glutamate + Indolepyruvate. L-Tryptophan:2-oxoglutarate aminotransferase (EC 2.6.1.27), no gene assigned.
- Indolepyruvate + NADH + H+ => (2R)-2-hydroxy-3-(1H-indol-3-yl)propanoate + NAD. Indolelactate:NAD+ oxidoreductase (EC 1.1.1.110), no gene assigned. PMID 18566668.

phosphatidylcholine biosynthesis VI
- CDP-DAG + Choline => CMP + Lecithin + H+. CDP-diacylglycerol:choline O-phosphatidyltransferase (EC 2.7.8.24), no gene assigned.

menaquinol-8 biosynthesis
- 2-Demethylmenaquinol 8 + S-Adenosyl-L-methionine => S-Adenosyl-homocysteine + H+ + Menaquinol 8. S-adenosylmethione:2-demthylmenaquinole methyltransferase (menaquinone 8) (EC 2.1.1.163), no gene assigned.

megalomicin A biosynthesis
- Erythromycin D + NADPH + O2 + H+ => Erythromycin C + NADP + H2O. rxn03811 (EC 1.14.13.154), no gene assigned.
- Erythromycin C + dTDP-L-megosamine => Megalomicin A + H+ + dTDP. rxn04367, no gene assigned. PMID 20418422.

sulfate activation for sulfonation
- ATP + H+ + Sulfate <=> APS + PPi. ATP:sulfate adenylyltransferase (EC 2.7.7.4), no gene assigned.
- APS + ATP => ADP + 3-phosphoadenylylsulfate + H+. ATP:adenylylsulfate 3'-phosphotransferase (EC 2.7.1.25), no gene assigned.

adenosine deoxyribonucleotides de novo biosynthesis
- ADP + Red-Thioredoxin => dADP + Ox-Thioredoxin + H2O. ADP reductase (EC 1.17.4.1), no gene assigned.
- ATP + dADP => ADP + dATP. ATP:nucleoside-diphosphate phosphatransferase (EC 2.7.4.6), no gene assigned.

sulfite oxidation III
- AMP + an oxidized electron carrier + 2 H+ + Sulfite <=> APS + A(H2). ADENYLYLSULFATE-REDUCTASE-RXN (EC 1.8.99.2), no gene assigned.
- ATP + H+ + Sulfate <=> APS + PPi. ATP:sulfate adenylyltransferase (EC 2.7.7.4), no gene assigned.

sulfite oxidation II
- AMP + an oxidized electron carrier + 2 H+ + Sulfite <=> APS + A(H2). ADENYLYLSULFATE-REDUCTASE-RXN (EC 1.8.99.2), no gene assigned.
- APS + Phosphate => ADP + H+ + Sulfate. ADP:sulfate adenylyltransferase (EC 2.7.7.5), no gene assigned.

carbon disulfide oxidation I (anaerobic)
- CS2 + H2O => Carbonyl sulfide + H2S. RXN-2189, no gene assigned.
- Carbonyl sulfide + H2O => CO2 + H2S. RXN-1901 (EC 3.13.1.7), no gene assigned.

superpathway of fatty acid biosynthesis initiation (E. coli)
- Acetyl-ACP + Malonyl-acyl-carrierprotein- + H+ => Acyl carrier protein + Acetoacetyl-ACP + CO2. Acyl-[acyl-carrier-protein]:malonyl-[acyl-carrier-protein] (EC 2.3.1.179, 2.3.1.41, 2.3.1.85, 2.3.1.86), no gene assigned.
- Acetyl-CoA + Acyl carrier protein <=> Acetyl-ACP + CoA. acetyl-CoA:[acyl-carrier-protein] S-acetyltransferase (EC 2.3.1.86, 2.3.1.85, 2.3.1.38), no gene assigned.

fatty acid biosynthesis initiation II
- Acetyl-ACP + Malonyl-acyl-carrierprotein- + H+ => Acyl carrier protein + Acetoacetyl-ACP + CO2. Acyl-[acyl-carrier-protein]:malonyl-[acyl-carrier-protein] (EC 2.3.1.179, 2.3.1.41, 2.3.1.85, 2.3.1.86), no gene assigned.
- Acetyl-CoA + Acyl carrier protein <=> Acetyl-ACP + CoA. acetyl-CoA:[acyl-carrier-protein] S-acetyltransferase (EC 2.3.1.86, 2.3.1.85, 2.3.1.38), no gene assigned.

fatty acid biosynthesis initiation III
- Malonyl-acyl-carrierprotein- + H+ => Acetyl-ACP + CO2. Malonyl-ACP decarboxylase, no gene assigned.
- Acetyl-ACP + Malonyl-acyl-carrierprotein- + H+ => Acyl carrier protein + Acetoacetyl-ACP + CO2. Acyl-[acyl-carrier-protein]:malonyl-[acyl-carrier-protein] (EC 2.3.1.179, 2.3.1.41, 2.3.1.85, 2.3.1.86), no gene assigned.

2-hydroxyphenazine biosynthesis
- phenazine-1-carboxylic acid + NADH-P-OR-NOP + O2 + H+ => 1-phenazinecarboxylic acid, 2-hydroxy + NAD(P)+ + H2O. RXN-9065, no gene assigned.
- 1-phenazinecarboxylic acid, 2-hydroxy + H+ => CO2 + 2-hydroxy-5,10-diazaanthracene. RXN-9066, no gene assigned.

progesterone biosynthesis
- NAD + Pregnenolone <=> 5-pregnene-3,20-dione + NADH + H+. pregnenolone 3-dehydrogenase (EC 1.1.1.145), no gene assigned.
- 5-pregnene-3,20-dione => Progesterone. progesterone isomerase (EC 5.3.3.1), no gene assigned.

palmitoleate biosynthesis II (plants and bacteria)
- O2 + 2 H+ + Palmitoyl-ACP + 2 Reduced-ferredoxins => 2 Oxidized-ferredoxins + O-(S-9Z-hexadecenoylpantetheine-4'-phosphoryl)-L-serine residue + 2 H2O. RXN-8389 (EC 1.14.19.2), no gene assigned.
- O-(S-9Z-hexadecenoylpantetheine-4'-phosphoryl)-L-serine residue + H2O => Acyl carrier protein + Palmitoleic acid + H+. RXN-9550 (EC 3.1.2.14), no gene assigned.

imidazole-lactate degradation
- Imidazole lactate + NAD(P)+ <=> Imidazole pyruvate + NADH-P-OR-NOP + H+. rxn03330 (EC 1.1.1.111), no gene assigned.
- 2-Oxoglutarate + L-Histidine <=> L-Glutamate + Imidazole pyruvate. rxn00862 (EC 2.6.1.38), no gene assigned.

L-histidine degradation IV
- Imidazole lactate + NAD(P)+ <=> Imidazole pyruvate + NADH-P-OR-NOP + H+. rxn03330 (EC 1.1.1.111), no gene assigned.
- 2-Oxoglutarate + L-Histidine <=> L-Glutamate + Imidazole pyruvate. rxn00862 (EC 2.6.1.38), no gene assigned.

homogalacturonan biosynthesis
- 1-4-alpha-D-galacturonosyl + n S-ADENOSYLMETHIONINE => Methyl-esterified-homogalacturonan + n ADENOSYL-HOMO-CYS + n PROTON. RXN-2081, no gene assigned.
- UDPgalacturonate => UDP. UDP-D-galacturonate:1,4-alpha-poly-D-galacturonate (EC 2.4.1.43), no gene assigned.

phosphatidylinositol biosynthesis II (eukaryotes)
- CDP-DAG + L-Inositol => CMP + 1-phosphatidyl-1D-myo-inositol + H+. 2.7.8.11-RXN (EC 2.7.8.11), no gene assigned.

ornithine lipid biosynthesis
- Ornithine + (R)-3-Hydroxyacyl-[acyl-carrier protein] => Acyl carrier protein + LYSO-ORNITHINE-LIPIDS + H+. L-ornithine N-acyltransferase (EC 2.3.2.30), no gene assigned.
- Acyl-[acyl-carrier protein] + LYSO-ORNITHINE-LIPIDS => Acyl carrier protein + ORNITHINE-LIPIDS. lyso-ornithine lipid O-acyltransferase (EC 2.3.1.270), no gene assigned.

adenine and adenosine salvage I
- Adenosine + Phosphate <=> Adenine + Ribose 1-phosphate. Adenosine:orthophosphate ribosyltransferase (EC 2.4.2.1), no gene assigned.
- Adenine + PRPP => AMP + PPi. AMP:pyrophosphate phosphoribosyltransferase (EC 2.4.2.7), no gene assigned.

adenine and adenosine salvage II
- Adenosine + H2O => Adenine + D-Ribose. Adenosine ribohydrolase (EC 3.2.2.7), no gene assigned.
- Adenine + PRPP => AMP + PPi. AMP:pyrophosphate phosphoribosyltransferase (EC 2.4.2.7), no gene assigned.

methanogenesis from dimethylamine
- (CH3)2NH + MtbC-Proteins + H+ => Methanamine + Methylated-MtbC-Proteins. dimethylamine-corrinoid protein Co-methyltransferase (EC 2.1.1.249), no gene assigned.
- CoM + Methylated-MtbC-Proteins => Methyl CoM + MtbC-Proteins + H+. RXN-8101 (EC 2.1.1.247), no gene assigned.

triclosan resistance
- NADH + H+ + trans-2,3-Dehydroacyl-[acyl-carrier protein] => NAD + Saturated-Fatty-Acyl-ACPs. 2,3,4-saturated-fatty-acid-[acp] reductase, no gene assigned.

allantoin degradation to glyoxylate II
- Ureidoglycine + H2O => NH3 + Ureidoglycolate. Ureidoglycine aminohydrolase (EC 3.5.3.26), no gene assigned.
- Ureidoglycolate + 2 H+ + H2O => 2 NH3 + CO2 + Glyoxalate. Ureidoglycolate amidohydrolase (decarboxylating) (EC 3.5.1.116), no gene assigned.

pyrimidine ribonucleosides degradation
- Cytidine + H+ + H2O => NH3 + Uridine. Cytidine aminohydrolase (EC 3.5.4.5), no gene assigned.
- Phosphate + Uridine <=> Ribose 1-phosphate + Uracil. Uridine:orthophosphate ribosyltransferase (EC 2.4.2.2, 2.4.2.3), no gene assigned.

citrate degradation
- Citrate + CITRATE-LYASE + H+ => Acetate + Citrate-Lyase-Citryl-Form. acetyl-ACP:citrate ACP transferase (EC 2.8.3.10), no gene assigned.
- Citrate-Lyase-Citryl-Form => CITRATE-LYASE + Oxaloacetate + H+. (3S)-citryl-CoA oxaloacetate-lyase (EC 4.1.3.34), no gene assigned.

adenosine 5'-phosphoramidate biosynthesis
- NH3 + APS => Adenosine 5'-phosphoramidate + 2 H+ + Sulfate. Adenylylsulfate:ammonia adenylyltransferase (EC 2.7.7.51), no gene assigned.

oleate beta-oxidation (thioesterase-dependent, yeast)
- (2E,5Z)-tetradecadienoyl-CoA <=> (3E,5Z)-tetradeca-3,5-dienoyl-CoA. RXN0-5391 (EC 5.3.3.8), no gene assigned.
- (3E,5Z)-tetradeca-3,5-dienoyl-CoA + H2O => CoA + (3E,5Z)-tetradeca-3,5-dienoate + H+. RXN0-5390, no gene assigned.

lipoate biosynthesis and incorporation II
- ATP + octanoate + 3-methylcrotonoyl-CoA-carboxylase-lysine => AMP + Octanoylated-domains + PPi + H+. RXN0-5098 (EC 6.3.1.20), no gene assigned.
- Fe4S4-Cluster-Protein + Octanoylated-domains + 6 H+ + 2 Reduced-ferredoxins + 2 S-Adenosyl-L-methionine => 2 5'-Deoxyadenosine + 2 H2S + (R)-N(6)-dihydrolipoyl-L-lysine residue + 4 Fe2+ + Iron-Sulfur-Cluster-Scaffold-Proteins + 2 L-Methionine + 2 Oxidized-ferredoxins. LS (EC 2.8.1.8), no gene assigned.

phytochelatins biosynthesis
- GSH => Glycine. gamma-glutamylcysteine dipeptidyl transpeptidase (EC 2.3.2.15), no gene assigned.

adenine and adenosine salvage VI
- Adenosine + ATP => ADP + AMP + H+. ATP:adenosine 5'-phosphotransferase (EC 2.7.1.20), no gene assigned.

assimilatory sulfate reduction I
- Adenosine 3-5-bisphosphate + Ox-Thioredoxin + 2 H+ + Sulfite <=> 3-phosphoadenylylsulfate + Red-Thioredoxin. 1.8.4.8-RXN (EC 1.8.4.8), no gene assigned.
- 3 NADPH + 5 H+ + Sulfite => H2S + 3 NADP + 3 H2O. hydrogen-sulfide:NADP+ oxidoreductase (EC 1.8.1.2), no gene assigned.

L-phenylalanine biosynthesis III (cytosolic, plants)
- Prephenate + H+ <=> CO2 + Phenylpyruvate + H2O. Prephenate hydro-lyase (decarboxylating) (EC 4.2.1.51), no gene assigned.
- Phenylpyruvate + L-Tyrosine <=> p-hydroxyphenylpyruvate + L-Phenylalanine. Aminotransferase (EC 2.6.1.57), no gene assigned. PMID 24270997.

superpathway of tetrathionate reduction (Salmonella typhimurium)
- DsrC-trisulfides + 2 ETR-Quinols => DsrC-L-Cysteine + 2 ETR-Quinones + H2S. RXN-17804, no gene assigned.
- A(H2) + DsrC-L-Cysteine + 2 H+ + Sulfite => an oxidized electron carrier + DsrC-trisulfides + 3 H2O. RXN-17803 (EC 1.8.99.5), no gene assigned.

superpathway of thiosulfate metabolism (Desulfovibrio sulfodismutans)
- DsrC-trisulfides + 2 ETR-Quinols => DsrC-L-Cysteine + 2 ETR-Quinones + H2S. RXN-17804, no gene assigned.
- A(H2) + DsrC-L-Cysteine + 2 H+ + Sulfite => an oxidized electron carrier + DsrC-trisulfides + 3 H2O. RXN-17803 (EC 1.8.99.5), no gene assigned.

methanogenesis from methanol
- CoM + METHYL-MTAC <=> Co(I)FeSP + Methyl CoM + H+. [methyl-Co(III) methanol-specific corrinoid protein]:coenzyme M methyltransferase (EC 2.1.1.246), no gene assigned.
- Methanol + Co(I)FeSP + H+ => METHYL-MTAC + H2O. methanol-corrinoid protein Co-methyltransferase (EC 2.1.1.90), no gene assigned.

mannosylglucosylglycerate biosynthesis II
- ADPglucose + Glycerate => ADP + (2R)-2-(alpha-D-glucopyranosyloxy)-3-hydroxypropanoate + H+. ADP-glucose:D-glycerate 2-alpha-D-glucosyltransferase (EC 2.4.1.268), no gene assigned. PMID 17369297, 20061481.
- (2R)-2-(alpha-D-glucopyranosyloxy)-3-hydroxypropanoate + GDP-mannose <=> (2R)-2-O-[alpha-D-mannopyranosyl-(1->2)-alpha-D-glucopyranosyl]-glycerate + GDP + H+. mannosylglucosylglycerate synthase, no gene assigned. PMID 20061481.

tetrathionate oxidation
- Tetrathionate + H2O => S + H+ + H2S2O3 + Sulfate. RXN-10852, no gene assigned. PMID 17904676.

4-aminobenzoate biosynthesis
- Chorismate + L-Glutamine <=> ADC + L-Glutamate. chorismate:L-glutamine aminotransferase (EC 2.6.1.85), no gene assigned.
- ADC => ABEE + H+ + Pyruvate. 4-amino-4-deoxychorismate pyruvate-lyase (EC 4.1.3.38), no gene assigned.

glucosylglycerate biosynthesis I
- 3-Phosphoglycerate + GDP-glucose => (2R)-2-(alpha-D-Glucopyranosyloxy)-3-(phosphonooxy)propanoate + GDP + H+. GDP-glucose glycosyl-3-phosphoglycerater synthase (EC 2.4.1.266), no gene assigned. PMID 18221489, 19421329, 6428406.
- (2R)-2-(alpha-D-Glucopyranosyloxy)-3-(phosphonooxy)propanoate + H2O => (2R)-2-(alpha-D-glucopyranosyloxy)-3-hydroxypropanoate + Phosphate. GpgP protein (EC 3.1.3.85), no gene assigned. PMID 16428406, 17189358.

nitrogen fixation I (ferredoxin)
- 16 ATP + N2 + 8 Reduced-ferredoxins + 16 H2O => 16 ADP + 2 NH3 + H2 + 8 Oxidized-ferredoxins + 6 H+ + 16 Phosphate. NITROGENASE-RXN (EC 1.18.6.1), no gene assigned.

pyrimidine ribonucleosides salvage II
- Cytidine + H+ + H2O => NH3 + Uridine. Cytidine aminohydrolase (EC 3.5.4.5), no gene assigned.
- Uridine + H2O => D-Ribose + Uracil. Uridine ribohydrolase (EC 3.2.2.3), no gene assigned.

3,5-dimethoxytoluene biosynthesis
- Orcinol + S-Adenosyl-L-methionine => S-Adenosyl-homocysteine + 3-methoxy 5 hydroxytoluene + H+. RXN-9017 (EC 2.1.1.6), no gene assigned. PMID 12177504.
- 3-methoxy 5 hydroxytoluene + S-Adenosyl-L-methionine => S-Adenosyl-homocysteine + 1,3-dimethoxy-5-methylbenzene + H+. RXN-9018, no gene assigned. PMID 12177504.

allantoin degradation to glyoxylate III
- Ureidoglycolate => Glyoxalate + Urea. (-)-Ureidoglycolate urea-lyase (EC 4.3.2.3), no gene assigned.

allantoin degradation to glyoxylate I
- Ureidoglycolate => Glyoxalate + Urea. (-)-Ureidoglycolate urea-lyase (EC 4.3.2.3), no gene assigned.

beta-alanine biosynthesis IV
- O2 + Spermine + H2O => 3-Aminopropanal + H2O2 + Spermidine. poylamine oxidase (EC 1.5.3.17, 1.5.3.16), no gene assigned.
- 3-Aminopropanal + NAD(P)+ + H2O => beta-Alanine + NADH-P-OR-NOP + 2 H+. beta-Aminopropion aldehyde:NAD+ oxidoreductase, no gene assigned.

glucosylglycerate biosynthesis II
- ADPglucose + Glycerate => ADP + (2R)-2-(alpha-D-glucopyranosyloxy)-3-hydroxypropanoate + H+. ADP-glucose:D-glycerate 2-alpha-D-glucosyltransferase (EC 2.4.1.268), no gene assigned. PMID 17369297, 20061481.

ribose phosphorylation
- Ribose <=> beta-D-Ribofuranose. ribose pyranase (EC 5.4.99.62), no gene assigned.
- ATP + D-Ribose => ADP + ribose-5-phosphate + H+. ATP:D-ribose 5-phosphotransferase (EC 2.7.1.15), no gene assigned.

urea degradation II
- 2 H+ + Urea + H2O <=> 2 NH3 + CO2. Urea amidohydrolase (EC 3.5.1.5), no gene assigned.

sulfide oxidation II (sulfide dehydrogenase)
- 2 Cytochromes-C-Oxidized + H2S => 2 A-REDUCED-TORY-PROTEIN + S + 2 H+. hydrogen-sulfide:flavocytochrome c oxidoreductase (EC 1.8.2.3), no gene assigned.

acyl-[acyl-carrier protein] thioesterase pathway
- Acyl-[acyl-carrier protein] + H2O => Acyl carrier protein + Fatty-Acids + H+. RXN-7902 (EC 3.1.2.14), no gene assigned.

polyethylene terephthalate degradation
- H2O => 4-[(2-hydroxyethoxy)carbonyl]benzoate. RXN-17825 (EC 3.1.1.101), no gene assigned.
- 4-[(2-hydroxyethoxy)carbonyl]benzoate + H2O => 1,2-Ethanediol + H+ + Terephthalate. RXN-17826 (EC 3.1.1.102), no gene assigned.

mevalonate degradation
- CoA + Mevalonic acid + 2 NAD <=> HMG-CoA + 2 NADH + 2 H+. (R)-Mevalonate:NAD+ oxidoreductase (CoA-acetylating) (EC 1.1.1.88), no gene assigned.
- HMG-CoA => Acetoacetate + Acetyl-CoA. (S)-3-Hydroxy-3-methylglutaryl-CoA acetoacetate-lyase (EC 4.1.3.4), no gene assigned.

thioredoxin pathway
- NADPH + Ox-Thioredoxin + H+ => NADP + Red-Thioredoxin. NADP-thioredoxin reductase (EC 1.8.1.9), no gene assigned.
- an oxidized electron carrier + Red-Thioredoxin => A(H2) + Ox-Thioredoxin. THIOREDOXIN-RXN, no gene assigned.

3-[(E)-2-isocyanoethenyl]-1H-indole biosynthesis
- D-Ribulose5-phosphate + L-Tryptophan => Acetol + (2S)-3-(1H-indol-3-yl)-2-isocyanopropanoate + Formaldehyde + H+ + Phosphate + H2O. RXN-19264 (EC 4.1.99.25), no gene assigned. PMID 16206308, 28212039, 16217820.
- 2-Oxoglutarate + (2S)-3-(1H-indol-3-yl)-2-isocyanopropanoate + O2 + H+ => 2 CO2 + (E) indolyl vinyl isonitrile + Succinate + H2O. RXN-19265 (EC 1.14.20.12), no gene assigned.

L-glutamate degradation VII (to butanoate)
- CoA + 2 Oxidized-ferredoxins + Pyruvate <=> Acetyl-CoA + CO2 + H+ + 2 Reduced-ferredoxins. pyruvate oxidoreductase (EC 1.2.7.1), no gene assigned.
- H2 + 2 Oxidized-ferredoxins <=> 2 H+ + 2 Reduced-ferredoxins. H2 oxidizing hydrogenase (EC 1.12.7.2), no gene assigned.

pyruvate fermentation to acetate I
- CoA + 2 Oxidized-ferredoxins + Pyruvate <=> Acetyl-CoA + CO2 + H+ + 2 Reduced-ferredoxins. pyruvate oxidoreductase (EC 1.2.7.1), no gene assigned.

pyruvate fermentation to acetate VII
- CoA + 2 Oxidized-ferredoxins + Pyruvate <=> Acetyl-CoA + CO2 + H+ + 2 Reduced-ferredoxins. pyruvate oxidoreductase (EC 1.2.7.1), no gene assigned.

pyruvate fermentation to acetate VI
- CoA + 2 Oxidized-ferredoxins + Pyruvate <=> Acetyl-CoA + CO2 + H+ + 2 Reduced-ferredoxins. pyruvate oxidoreductase (EC 1.2.7.1), no gene assigned.
- ATP + CoA + Succinate <=> ADP + Phosphate + Succinyl-CoA. Succinate:CoA ligase (ADP-forming) (EC 6.2.1.5), no gene assigned.

pyruvate fermentation to acetate III
- CoA + 2 Oxidized-ferredoxins + Pyruvate <=> Acetyl-CoA + CO2 + H+ + 2 Reduced-ferredoxins. pyruvate oxidoreductase (EC 1.2.7.1), no gene assigned.
- Acetate + ATP + CoA <=> Acetyl-CoA + ADP + Phosphate. Acetate:CoA ligase (ADP-forming) (EC 6.2.1.13), no gene assigned.

pyrimidine nucleobases salvage I
- PRPP + Uracil => PPi + UMP. UMP:pyrophosphate phosphoribosyltransferase (EC 2.4.2.9), no gene assigned.

glycine biosynthesis II
- Glycine + PROTEIN-LIPOYLLYSINE + H+ <=> AMINOMETHYLDIHYDROLIPOYL-GCVH + CO2. P-protein (EC 1.4.4.2), no gene assigned.

D-arabinose degradation II
- D-Arabinose <=> D-Ribulose. D-Arabinose ketol-isomerase (EC 5.3.1.3), no gene assigned.
- ATP + D-Ribulose <=> ADP + H+ + D-Ribulose5-phosphate. ATP:D-ribulose 5-phosphotransferase (EC 2.7.1.47), no gene assigned.

NAD salvage pathway IV (from nicotinamide riboside)
- ATP + N-Ribosylnicotinamide => ADP + Nicotinamide ribonucleotide + H+. ATP:N-ribosylnicotinamide 5'-phosphotransferase (EC 2.7.1.22), no gene assigned.
- ATP + Nicotinamide ribonucleotide + H+ => NAD + PPi. ATP:nicotinamide-nucleotide adenylyltransferase (EC 2.7.7.1), no gene assigned.

NAD biosynthesis III (from nicotinamide)
- Nicotinamide + H+ + PRPP => Nicotinamide ribonucleotide + PPi. Nicotinamide-nucleotide:pyrophosphate (EC 2.4.2.12), no gene assigned.
- ATP + Nicotinamide ribonucleotide + H+ => NAD + PPi. ATP:nicotinamide-nucleotide adenylyltransferase (EC 2.7.7.1), no gene assigned.

homotaurine degradation
- 2-Oxoglutarate + 3-Aminopropanesulfonate <=> 3-oxopropane-1-sulfonate + L-Glutamate. homotaurine:2-oxoglutarate aminotransferase, no gene assigned. PMID 19648235.
- 3-oxopropane-1-sulfonate + NAD(P)+ + H2O => 3-sulfopropanoate + NADH-P-OR-NOP + 2 H+. 3-sulfopropanal dehydrogenase, no gene assigned. PMID 19648235.

L-galactose degradation
- L-Galactose + NADP => L-galactono-1,5-lactone + NADPH + H+. RXN-15924, no gene assigned. PMID 24963813.

di-trans,poly-cis-undecaprenyl phosphate biosynthesis
- 8 Isopentenyldiphosphate + Farnesyldiphosphate => 8 PPi + Bactoprenyl diphosphate. di-trans,poly-cis-Decaprenyl-diphosphate:isopentenyl-diphosphate (EC 2.5.1.31), no gene assigned.
- Bactoprenyl diphosphate + H2O => (2Z,6Z,10Z,14Z,18Z,22Z,26Z,30Z,34E,38E)-3,7,11,15,19,23,27,31,35,39,43-undecamethyltetratetraconta-2,6,10,14,18,22,26,30,34,38,42-undecaen-1-yl phosphate + H+ + Phosphate. Undecaprenyl-diphosphate phosphohydrolase (EC 3.6.1.27), no gene assigned.

lipoate biosynthesis and incorporation I
- 3-methylcrotonoyl-CoA-carboxylase-lysine + Octanoyl-ACP => Acyl carrier protein + Octanoylated-domains + H+. LipB (EC 2.3.1.181), no gene assigned.
- Fe4S4-Cluster-Protein + Octanoylated-domains + 6 H+ + 2 Reduced-ferredoxins + 2 S-Adenosyl-L-methionine => 2 5'-Deoxyadenosine + 2 H2S + (R)-N(6)-dihydrolipoyl-L-lysine residue + 4 Fe2+ + Iron-Sulfur-Cluster-Scaffold-Proteins + 2 L-Methionine + 2 Oxidized-ferredoxins. LS (EC 2.8.1.8), no gene assigned.

octaprenyl diphosphate biosynthesis
- 5 Isopentenyldiphosphate + Farnesyldiphosphate => Farnesylfarnesylgeraniol + 5 PPi. Octaprenyl pyrophosphate synthase (EC 2.5.1.90), no gene assigned.

L-gulonate degradation
- Gulonate + NAD => (2S,3S,4S)-2,3,4,6-tetrahydroxy-5-oxohexanoate + NADH + H+. RXN-15920 (EC 1.1.1.380), no gene assigned.

parkeol biosynthesis
- Squalene 2,3-oxide => 4,4,14alpha-trimethyl-5alpha-cholesta-9(11),24-dien-3beta-ol. (3S)-2,3-epoxy-2,3-dihydrosqualene mutase (cyclizing, parkeol-forming) (EC 5.4.99.47), no gene assigned.

methanogenesis from methylthiopropanoate
- 3-Methylthiopropionate + MtsB-Proteins + H+ <=> 3-mercaptopropanoate + Methylated-MtsB-Proteins. RXN-8130 (EC 2.1.1.251), no gene assigned.
- CoM + Methylated-MtsB-Proteins <=> Methyl CoM + MtsB-Proteins + H+. RXN-8126 (EC 2.1.1.251), no gene assigned.

itaconate biosynthesis I
- cis-Aconitate + H+ => CO2 + Itaconate. cis-Aconitate carboxy-lyase (EC 4.1.1.6), no gene assigned.
- =>. cis-aconitate transport, external, no gene assigned.

UDP-alpha-D-glucuronate biosynthesis (from UDP-glucose)
- UDP-glucose + 2 NAD + H2O => 2 NADH + 3 H+ + UDPglucuronate. UDPglucose:NAD+ oxidoreductase (EC 1.1.1.22), no gene assigned.

phosphatidylglycerol degradation
- L-1-PHOSPHATIDYL-GLYCEROL + H2O => 1,2-Diacyl-sn-glycerol + Glycerol-3-phosphate + H+. phosphatidylglycerol phospholipase C activity, no gene assigned. PMID 18434318.

plumbagin biosynthesis
- Acetyl-CoA + 5 Malonyl-CoA + 3 NADPH + O2 + 8 H+ => 6 CO2 + 6 CoA + 1,8-Dihydroxy-3-methylnaphthalene + 3 NADP + 4 H2O. RXN-10796, no gene assigned.
- 1,8-Dihydroxy-3-methylnaphthalene => Plumbagin. RXN-10797, no gene assigned.

phosphate acquisition
- Orthophosphoric-Monoesters + H2O => Alcohols + Phosphate. ACID-PHOSPHATASE-RXN (EC 3.1.3.2), no gene assigned.

L-galactonate degradation
- L-Galactonate + NAD <=> D-Tagaturonate + NADH + H+. L-galactonate oxidoreductase (EC 1.1.1.414), no gene assigned.

quercetin diglycoside biosynthesis (pollen-specific)
- UDP-D-galactopyranose + Quercetin => Hyperin + H+ + UDP. quercetin 3-O-glactosyltransferase (EC 2.4.1.234), no gene assigned. PMID 7630971, 10567367.
- UDP-glucose + Hyperin => quercetin 3-O-(2"-O-D-glucopyranosyl)-beta-D-galactopyranoside + UDP. quercetin 3-O-galactoside glucosyltransferase, no gene assigned. PMID 10567367, 7630971.

hydrogen production VIII
- H2 + 2 Oxidized-ferredoxins <=> 2 H+ + 2 Reduced-ferredoxins. H2 oxidizing hydrogenase (EC 1.12.7.2), no gene assigned.

hydrogen production III
- H2 + 2 Oxidized-ferredoxins <=> 2 H+ + 2 Reduced-ferredoxins. H2 oxidizing hydrogenase (EC 1.12.7.2), no gene assigned.

kaempferol diglycoside biosynthesis (pollen-specific)
- UDP-D-galactopyranose + 3,4',5,7-Tetrahydroxyflavone <=> Trifolin + H+ + UDP. UDP-galactose:kaempferol 3-O-beta-D-galactosyltransferase (EC 2.4.1.234), no gene assigned.
- UDP-glucose + Trifolin => Kaempferol 3-O-beta-D-glucosylgalactoside + H+ + UDP. kaempferol 3-O-galactoside glucosyltransferase, no gene assigned. PMID 10567367, 7630971.

trehalose biosynthesis II
- ADPglucose + D-glucose-6-phosphate => ADP + H+ + Trehalose 6-phosphate. RXN-761 (EC 2.4.1.347), no gene assigned.
- Trehalose 6-phosphate + H2O => Phosphate + TRHL. Trehalose-6-phosphate phosphohydrolase (EC 3.1.3.12), no gene assigned.

UDP-N-acetyl-alpha-D-mannosaminouronate biosynthesis
- UDP-N-acetylglucosamine <=> UDP-N-acetyl-D-mannosamine. UDP-N-acetyl-D-glucosamine 2-epimerase (EC 5.1.3.14), no gene assigned.
- 2 NAD + UDP-N-acetyl-D-mannosamine + H2O => 2 NADH + 3 H+ + UDP-N-acetyl-beta-D-mannosaminouronate. UDPMANNACADEHYDROG-RXN (EC 1.1.1.336), no gene assigned.

piperine biosynthesis
- (E,E)-Piperoyl-CoA + Piperidine => CoA + Piperine + H+. (E,E)-Piperoyl-CoA:piperidine N-piperoyltransferase (EC 2.3.1.145), no gene assigned.

4-hydroxybenzoate biosynthesis IV (plants)
- 4-Coumarate + H2O => p-Hydroxybenzaldehyde + Acetate. RXN-8871, no gene assigned. PMID 12423881.
- p-Hydroxybenzaldehyde + NAD + H2O => 4-Hydroxybenzoate + NADH + 2 H+. 4-hydroxybenzaldehyde:NAD+ oxidoreductase (EC 1.2.1.64), no gene assigned.

theobromine biosynthesis II (via xanthine)
- S-Adenosyl-L-methionine + XAN => 3-Methylxanthine + S-Adenosyl-homocysteine + H+. RXN-7602, no gene assigned.
- 3-Methylxanthine + S-Adenosyl-L-methionine => Theobromine + S-Adenosyl-homocysteine + H+. RXN-7603, no gene assigned.

polymyxin A biosynthesis
- 10 ATP + 6-methyloctanoyl-CoA + 6 L-2,4-Diaminobutyrate + L-Leucine + 3 L-Threonine => 10 AMP + CoA + polymyxin A + 10 PPi + 11 H+. RXN-15242, no gene assigned.

CO2 fixation into oxaloacetate (anaplerotic)
- H2CO3 + H+ <=> CO2 + H2O. Carbonic acid hydro-lyase (EC 4.2.1.1), no gene assigned. PMID 2433278.
- H2CO3 + Phosphoenolpyruvate => Oxaloacetate + Phosphate. PEP carboxylase (EC 4.1.1.31), no gene assigned.

colanic acid building blocks biosynthesis
- UDP-glucose <=> UDP-D-galactopyranose. UDPglucose 4-epimerase (EC 5.1.3.2), no gene assigned.

UDP-alpha-D-galactose biosynthesis
- UDP-glucose <=> UDP-D-galactopyranose. UDPglucose 4-epimerase (EC 5.1.3.2), no gene assigned.

homophytochelatin biosynthesis
- GSH => Glycine. gamma-glutamylcysteine dipeptidyl transpeptidase, no gene assigned.
- gamma-L-Glutamyl-L-cysteinyl-beta-alanine + GSH => gamma-Glu-Cys-gamma-Glu-Cys-beta-Ala + Glycine. RXN-12529, no gene assigned.

methanogenesis from dimethylsulfide
- Methyl sulfide + MtsB-Proteins + H+ <=> MTTL + Methylated-MtsB-Proteins. RXN-8125 (EC 2.1.1.251), no gene assigned.
- CoM + Methylated-MtsB-Proteins <=> Methyl CoM + MtsB-Proteins + H+. RXN-8126 (EC 2.1.1.251), no gene assigned.

hydrogen production II
- H2 + NAD <=> NADH + H+. Hydrogen:NAD+ oxidoreductase (EC 1.12.1.2), no gene assigned.

hydrogen oxidation II (aerobic, NAD)
- H2 + NAD <=> NADH + H+. Hydrogen:NAD+ oxidoreductase (EC 1.12.1.2), no gene assigned.

octopine degradation
- an oxidized electron carrier + Octopine + H2O => L-Arginine + A(H2) + Pyruvate. D-octopine dehydrogenase, no gene assigned.

glutathione-glutaredoxin redox reactions
- 2 GSH + Ox-Glutaredoxins => Oxidized glutathione + Red-Glutaredoxins. glutaredoxin reductase (glutathione), no gene assigned.
- Protein-Ox-Disulfides + Red-Glutaredoxins => Ox-Glutaredoxins + Protein-Red-Disulfides. RXN0-7271, no gene assigned.

L-homocysteine biosynthesis
- Acetyl-CoA + L-Homoserine <=> CoA + O-Acetyl-L-homoserine. Acetyl-CoA:L-homoserine O-acetyltransferase (EC 2.3.1.31), no gene assigned.
- O-Acetyl-L-homoserine + H2S <=> Acetate + Homocysteine + H+. O-Acetyl-L-homoserine acetate-lyase (adding methanethiol) (EC 2.5.1.49), no gene assigned.

betaxanthin biosynthesis (via dopamine)
- L-Dopa + H+ => CO2 + Dopamine. 3-Hydroxy-L-tyrosine carboxy-lyase (EC 4.1.1.28), no gene assigned.
- Betalamic acid + Dopamine => Miraxanthin-V + H+ + H2O. R08835, no gene assigned.

nopaline degradation
- an oxidized electron carrier + D-Nopaline + H2O => 2-Oxoglutarate + L-Arginine + A(H2). D-nopaline dehydrogenase, no gene assigned.

hyaluronan degradation
- Hyaluronan => N CPD-13473. glucuronoglycosaminoglycan lyase (EC 4.2.2.1), no gene assigned.
- 3-(4-Deoxy-beta-D-gluc-4-enuronosyl)-N-acetyl-D-glucosamine + H2O => 5-Dehydro-4-deoxy-D-glucuronate + N-Acetyl-D-glucosamine. RXN-16485 (EC 3.2.1.179, 3.2.1.180), no gene assigned. PMID 16630576, 10441389, 15148314, 4730325.